One subsystem of AGORA 1.03 Alcaligenes faecalis subsp. faecalis NBRC 13111, a genome-scale metabolic model of Alcaligenes faecalis subsp. faecalis NBRC 13111: 6 reactions and 16 genes.

- 3-hydroxypropanoyl-CoA(4-) + Water → 3-hydroxypropionate + Coenzyme A + proton in the cytosol. 3-Hydroxyisobutyryl-Coenzyme A Hydrolase (EC 3.1.2.4), encoded by g.239717.CDS.206.
- 4-Aminobutanal + Water + Nicotinamide adenine dinucleotide → 4-Aminobutanoate + 2 proton + Nicotinamide adenine dinucleotide - reduced in the cytosol. Aminobutyraldehyde Dehydrogenase (EC 1.2.1.-, 1.2.1.19, 1.2.1.3), encoded by (g.239717.CDS.3084 or g.239717.CDS.3537 or g.239717.CDS.1739 or g.239717.CDS.1044 or g.239717.CDS.81 or g.239717.CDS.3643 or g.239717.CDS.1106 or g.239717.CDS.2258 or g.239717.CDS.902 or g.239717.CDS.1722) or g.239717.CDS.502.
- 4-Aminobutanal + Water + Nicotinamide adenine dinucleotide phosphate ⇌ 4-Aminobutanoate + 2 proton + Nicotinamide adenine dinucleotide phosphate - reduced in the cytosol. 4-Aminobutyraldehyde:nad[c]+ oxidoreductase, encoded by g.239717.CDS.1044 or g.239717.CDS.1739 or g.239717.CDS.81 or g.239717.CDS.3084 or g.239717.CDS.3537 or g.239717.CDS.3643 or g.239717.CDS.1722 or g.239717.CDS.2258 or g.239717.CDS.1106 or g.239717.CDS.902.
- L-aspartate(1-) + proton → beta-alanine + carbon dioxide in the cytosol. Aspartate 1-Decarboxylase (EC 4.1.1.11, 4.1.1.15), encoded by g.239717.CDS.2612 or (g.239717.CDS.890 or g.239717.CDS.1272).
- beta-alanine + pyruvate ⇌ L-alanine + 3-oxopropanoate in the cytosol. B-alanine-pyruvate aminotransferase (EC 2.6.1.18), encoded by g.239717.CDS.2924.
- beta-Aminopropion aldehyde + Water + Nicotinamide adenine dinucleotide → beta-alanine + 2 proton + Nicotinamide adenine dinucleotide - reduced in the cytosol. Beta-Aminopropion Aldehyde:NAD+ Oxidoreductase, encoded by g.239717.CDS.81 or g.239717.CDS.1044 or g.239717.CDS.1739 or g.239717.CDS.3537 or g.239717.CDS.3084 or g.239717.CDS.1106 or g.239717.CDS.2258 or g.239717.CDS.902 or g.239717.CDS.1722 or g.239717.CDS.3643.

Subsystem: beta-Alanine metabolism